One subsystem of SRR9206426.asm1 (Gibbons-Lab/2021_microbiome_course_data), a genome-scale metabolic model of an organism or community that the file does not name: 126 reactions and 105 genes.
The model file names no subsystems; reactions are grouped by the subsystem or pathway that their identifiers have in BiGG, VMH, KEGG or MetaCyc, so a group may be only a fragment of its pathway.

1. 4-amino-4-deoxychorismate synthase, EC 2.6.1.85
   Chorismate + L-Glutamine -> 4-amino-4-deoxychorismate + L-Glutamate  (cytosol)
   Genes: k141_20_32 or k141_20_33 or k141_26_207 or (k141_20_32 and k141_20_33) or (k141_20_32 and k141_26_207)

2. 4-aminobenzoate synthase, EC 4.1.3.38
   4-amino-4-deoxychorismate -> 4-Aminobenzoate + H+ + Pyruvate  (cytosol)
   Genes: k141_26_207 or k141_49_217 or k141_49_488 or (k141_20_32 and k141_26_207)

3. Dihydropteroate synthase, EC 2.5.1.15
   4-Aminobenzoate + 6-hydroxymethyl-dihydropterin pyrophosphate -> Dihydropteroate + Diphosphate  (cytosol)
   Genes: k141_47_106

4. Dihydrofolate synthase, EC 6.3.2.12, 6.3.2.17
   ATP + Dihydropteroate + L-Glutamate -> ADP + 7,8-Dihydrofolate + H+ + Phosphate  (cytosol)
   Genes: k141_46_8

5. Dihydrofolate reductase, EC 1.5.1.3
   7,8-Dihydrofolate + H+ + NADPH <-> NADP+ + 5,6,7,8-Tetrahydrofolate  (cytosol)
   Genes: k141_18_22 or k141_18_23 or k141_47_30

6. 1-deoxy-D-xylulose 5-phosphate synthase, EC 2.2.1.7
   Glyceraldehyde 3-phosphate + H+ + Pyruvate -> CO2 + 1-deoxy-D-xylulose 5-phosphate  (cytosol)
   Genes: k141_11_164 or k141_51_128

7. 1-deoxy-D-xylulose reductoisomerase, EC 1.1.1.267
   1-deoxy-D-xylulose 5-phosphate + H+ + NADPH -> 2-C-methyl-D-erythritol 4-phosphate + NADP+  (cytosol)
   Genes: k141_38_53

8. 2-C-methyl-D-erythritol 4-phosphate cytidylyltransferase, EC 2.7.7.60
   2-C-methyl-D-erythritol 4-phosphate + CTP + H+ -> 4-(cytidine 5'-diphospho)-2-C-methyl-D-erythritol + Diphosphate  (cytosol)
   Genes: k141_8_44 or k141_8_74

9. 4-(cytidine 5'-diphospho)-2-C-methyl-D-erythritol kinase, EC 2.7.1.148
   4-(cytidine 5'-diphospho)-2-C-methyl-D-erythritol + ATP -> 2-phospho-4-(cytidine 5'-diphospho)-2-C-methyl-D-erythritol + ADP + H+  (cytosol)
   Genes: k141_15_117

10. 2-C-methyl-D-erythritol 2,4-cyclodiphosphate synthase, EC 4.6.1.12
   2-phospho-4-(cytidine 5'-diphospho)-2-C-methyl-D-erythritol -> 2-C-methyl-D-erythritol 2,4-cyclodiphosphate + CMP  (cytosol)
   Genes: k141_8_44

11. 2C-methyl-D-erythritol 2,4 cyclodiphosphate dehydratase
   2-C-methyl-D-erythritol 2,4-cyclodiphosphate + NADH -> 1-hydroxy-2-methyl-2-(E)-butenyl 4-diphosphate + H2O + NAD+  (cytosol)
   Genes: k141_41_56

12. 1-hydroxy-2-methyl-2-(E)-butenyl 4-diphosphate reductase (dmpp), EC 1.17.1.2
   1-hydroxy-2-methyl-2-(E)-butenyl 4-diphosphate + H+ + NADH -> Dimethylallyl diphosphate + H2O + NAD+  (cytosol)
   Genes: k141_18_37 or k141_31_15

13. Dimethylallyltranstransferase, EC 2.5.1.1
   Dimethylallyl diphosphate + Isopentenyl diphosphate -> Geranyl diphosphate + Diphosphate  (cytosol)
   Genes: k141_18_34 or k141_35_223

14. Geranyltranstransferase, EC 2.5.1.10
   Geranyl diphosphate + Isopentenyl diphosphate -> Farnesyl diphosphate + Diphosphate  (cytosol)
   Genes: k141_18_34 or k141_35_223 or k141_47_57

15. Octaprenyl pyrophosphate synthase, EC 2.5.1.90
   Farnesyl diphosphate + 5 Isopentenyl diphosphate -> All-trans-Octaprenyl diphosphate + 5 Diphosphate  (cytosol)
   Genes: k141_35_223

16. 1,4-dihydroxy-2-naphthoate octaprenyltransferase, EC 2.5.1.74
   1,4-Dihydroxy-2-naphthoate + H+ + All-trans-Octaprenyl diphosphate -> 2-Demethylmenaquinol 8 + CO2 + Diphosphate  (cytosol)
   Genes: k141_38_71

17. S-adenosylmethione:2-demthylmenaquinole methyltransferase (menaquinone 8), EC 2.1.1.163
   2-Demethylmenaquinol 8 + S-Adenosyl-L-methionine -> S-Adenosyl-L-homocysteine + H+ + Menaquinol 8  (cytosol)
   Genes: k141_51_41

18. Undecaprenyl diphosphate synthase, EC 2.5.1.31
   Farnesyl diphosphate + 8 Isopentenyl diphosphate + H+ -> 8 Diphosphate + Undecaprenyl diphosphate  (cytosol)
   Genes: k141_47_57 or (k141_35_223 and k141_47_57)

19. 1-hydroxy-2-methyl-2-(E)-butenyl 4-diphosphate reductase (ipdp), EC 1.17.1.2
   1-hydroxy-2-methyl-2-(E)-butenyl 4-diphosphate + H+ + NADH -> H2O + Isopentenyl diphosphate + NAD+  (cytosol)
   Genes: k141_31_15

20. Pyridoxine 5'-phosphate synthase
   1-deoxy-D-xylulose 5-phosphate + NAD+ + O-Phospho-4-hydroxy-L-threonine -> CO2 + 2 H2O + H+ + NADH + Pyridoxine 5'-phosphate + Phosphate  (cytosol)
   Genes: k141_31_95 or (k141_31_95 and k141_8_69)

21. Pyridoxine 5'-phosphate oxidase, EC 1.4.3.5
   O2 + Pyridoxine 5'-phosphate -> Hydrogen peroxide + Pyridoxal 5'-phosphate  (cytosol)
   Genes: k141_4_84

22. D-alanine transaminase
   D-Alanine + Pyridoxal 5'-phosphate -> Pyridoxamine 5'-phosphate + Pyruvate  (cytosol)
   Genes: k141_15_16

23. Pyridoxamine 5'-phosphate oxidase, EC 1.4.3.5
   H2O + O2 + Pyridoxamine 5'-phosphate -> Hydrogen peroxide + Ammonium + Pyridoxal 5'-phosphate  (cytosol)
   Genes: k141_4_84

24. Alanine transaminase
   L-Alanine + Pyridoxal 5'-phosphate -> Pyridoxamine 5'-phosphate + Pyruvate  (cytosol)
   Genes: k141_15_16

25. Pyridoxal 5-phosphate phosphatase, EC 3.1.3.74
   H2O + Pyridoxal 5'-phosphate -> Phosphate + Pyridoxal  (cytosol)
   Genes: k141_49_489

26. Pyridoxine 5-phosphate phosphatase, EC 3.1.3.74
   H2O + Pyridoxine 5'-phosphate -> Phosphate + Pyridoxine  (cytosol)
   Genes: k141_49_489

27. Pyridoxine kinase, EC 2.7.1.35
   ATP + Pyridoxine -> ADP + H+ + Pyridoxine 5'-phosphate  (cytosol)
   Genes: k141_31_162

28. Thiazole phosphate synthesis
   ATP + L-Cysteine + 1-deoxy-D-xylulose 5-phosphate + L-Tyrosine -> 4-Hydroxy-benzyl alcohol + 4-Methyl-5-(2-phosphoethyl)-thiazole + L-Alanine + AMP + CO2 + H2O + H+ + Diphosphate  (cytosol)
   Genes: k141_15_90 or k141_15_93 or k141_35_373 or k141_37_5 or (k141_15_93 and k141_35_373) or (k141_15_90 and k141_15_92 and k141_15_93) or (k141_15_88 and k141_15_90 and k141_15_92 and k141_15_93)

29. Thiamine-phosphate diphosphorylase, EC 2.5.1.3
   2-Methyl-4-amino-5-hydroxymethylpyrimidine diphosphate + 4-Methyl-5-(2-phosphoethyl)-thiazole + H+ -> Diphosphate + Thiamin monophosphate  (cytosol)
   Genes: k141_15_89 or k141_26_186

30. Thiamine-phosphate kinase, EC 2.7.4.16
   ATP + Thiamin monophosphate -> ADP + Thiamine diphosphate  (cytosol)
   Genes: k141_34_19

31. 2-oxoglutarate decarboxylase, EC 4.1.1.71
   2-Oxoglutarate + H+ + Thiamine diphosphate -> CO2 + Succinate semialdehyde-thiamin diphosphate anion  (cytosol)
   Genes: k141_49_487

32. 2-succinyl-6-hydroxy-2,4-cyclohexadiene 1-carboxylate synthase
   Isochorismate + Succinate semialdehyde-thiamin diphosphate anion -> 2-Succinyl-6-hydroxy-2,4-cyclohexadiene-1-carboxylate + Pyruvate + Thiamine diphosphate  (cytosol)
   Genes: k141_49_487

33. O-succinylbenzoate-CoA synthase, EC 4.2.1.113
   2-Succinyl-6-hydroxy-2,4-cyclohexadiene-1-carboxylate -> H2O + O-Succinylbenzoate  (cytosol)

34. O-succinylbenzoate-CoA ligase, EC 6.2.1.26
   ATP + CoA + O-Succinylbenzoate -> AMP + Diphosphate + O-Succinylbenzoyl-CoA  (cytosol)
   Genes: k141_43_184

35. 1,4-dihydroxy-2-napthoyl-CoA synthase
   H+ + O-Succinylbenzoyl-CoA -> 1,4-dihydroxy-2-napthoyl-CoA + H2O  (cytosol)
   Genes: k141_49_486

36. 1,4-dihydroxy-2-napthoyl-CoA thioesterase
   1,4-dihydroxy-2-napthoyl-CoA + H2O -> CoA + 1,4-Dihydroxy-2-naphthoate + H+  (cytosol)
   Genes: k141_49_489

37. Naphthoate synthase, EC 4.1.3.36
   O-Succinylbenzoyl-CoA -> CoA + 1,4-Dihydroxy-2-naphthoate  (cytosol)
   Genes: k141_49_486

38. Thiamin pyrophosphatase, EC 3.6.1.-, 3.6.1.15
   H2O + Thiamine diphosphate -> H+ + Phosphate + Thiamin monophosphate  (cytosol)
   Genes: k141_44_93

39. 8-amino-7-oxononanoate synthase, EC 2.3.1.47
   L-Alanine + H+ + Pimeloyl-CoA <-> 8-Amino-7-oxononanoate + CO2 + CoA  (cytosol)
   Genes: k141_11_16 or k141_11_195 or k141_26_134

40. Adenosylmethionine-8-amino-7-oxononanoate transaminase, EC 2.6.1.62
   8-Amino-7-oxononanoate + S-Adenosyl-L-methionine <-> S-Adenosyl-4-methylthio-2-oxobutanoate + 7,8-Diaminononanoate  (cytosol)
   Genes: k141_11_194

41. Dethiobiotin synthase, EC 6.3.3.3
   ATP + CO2 + 7,8-Diaminononanoate -> ADP + Dethiobiotin + 3 H+ + Phosphate  (cytosol)
   Genes: k141_11_198

42. Biotin synthase (ala-L producing)
   L-Cysteine + Dethiobiotin <-> L-Alanine + Biotin + 2 H+  (cytosol)
   Genes: k141_11_194

43. Biotin synthase, EC 2.8.1.6
   Dethiobiotin + 2 Sulfur <-> Biotin + Hydrogen sulfide  (cytosol)
   Genes: k141_11_194 or k141_37_4

44. Biotin synthase, EC 2.8.1.6
   S-Adenosyl-L-methionine + Dethiobiotin + Sulfur -> Biotin + 5'-Deoxyadenosine + H+ + L-Methionine  (cytosol)
   Genes: k141_11_194

45. 5'-deoxyadenosine nuclosidase
   5'-Deoxyadenosine + H2O -> 5'-deoxyribose + Adenine  (cytosol)

46. DTBTST
   2 S-Adenosyl-L-methionine + Dethiobiotin + Sulfur -> Biotin + 2 5'-Deoxyadenosine + 2 L-Methionine  (cytosol)
   Genes: k141_11_194

47. Glutamyl-tRNA synthetase, EC 6.1.1.17, 6.1.1.24
   ATP + L-Glutamate + TRNA (Glu) -> AMP + L-Glutamyl-tRNA(Glu) + Diphosphate  (cytosol)
   Genes: k141_43_78 or k141_46_18

48. Glutamyl-tRNA reductase, EC 1.2.1.70
   L-Glutamyl-tRNA(Glu) + H+ + NADPH -> L-Glutamate 1-semialdehyde + NADP+ + TRNA (Glu)  (cytosol)

49. Glutamate-1-semialdehyde aminotransferase, EC 5.4.3.8
   L-Glutamate 1-semialdehyde <-> 5-Amino-4-oxopentanoate  (cytosol)

50. Porphobilinogen synthase, EC 4.2.1.24
   2 5-Amino-4-oxopentanoate -> 2 H2O + H+ + Porphobilinogen  (cytosol)

51. O-Phospho-4-hydroxy-L-threonine:2-oxoglutarate aminotransferase, EC 2.6.1.52
   L-Glutamate + 2-Oxo-3-hydroxy-4-phosphobutanoate <-> 2-Oxoglutarate + O-Phospho-4-hydroxy-L-threonine  (cytosol)
   Genes: k141_49_111

52. 2-succinyl-5-enolpyruvyl-6-hydroxy-3-cyclohexene-1-carboxylate synthase, EC 2.2.1.9
   2-Oxoglutarate + H+ + Isochorismate -> 2-succinyl-5-enolpyruvyl-6-hydroxy-3-cyclohexene-1-carboxylate + CO2  (cytosol)
   Genes: k141_49_487

53. 2-succinyl-6-hydroxy-2,4-cyclohexadiene 1-carboxylate synthase, EC 4.2.99.20
   2-succinyl-5-enolpyruvyl-6-hydroxy-3-cyclohexene-1-carboxylate -> 2-Succinyl-6-hydroxy-2,4-cyclohexadiene-1-carboxylate + Pyruvate  (cytosol)
   Genes: k141_49_487

54. 4-Hydroxy-L-threonine synthase, EC 4.2.3.1
   H2O + O-Phospho-4-hydroxy-L-threonine -> 4-Hydroxy-L-threonine + Phosphate  (cytosol)
   Genes: k141_33_14

55. 4-Hydroxy-L-threonine kinase, EC 2.7.1
   4-Hydroxy-L-threonine + ATP -> ADP + H+ + O-Phospho-4-hydroxy-L-threonine  (cytosol)

56. 4-amino-2-methyl-5-phosphomethylpyrimidine synthetase
   5-amino-1-(5-phospho-D-ribosyl)imidazole + H2O + NAD+ -> 4-Amino-2-methyl-5-phosphomethylpyrimidine + 2 Formate + 3 H+ + NADH  (cytosol)
   Genes: k141_15_91

57. Phosphomethylpyrimidine kinase, EC 2.7.4.7
   4-Amino-2-methyl-5-phosphomethylpyrimidine + ATP -> 2-Methyl-4-amino-5-hydroxymethylpyrimidine diphosphate + ADP  (cytosol)
   Genes: k141_26_186 or k141_31_162

58. Aspartate 1-decarboxylase, EC 4.1.1.11, 4.1.1.15
   L-Aspartate + H+ -> Beta-Alanine + CO2  (cytosol)
   Genes: k141_12_35 or k141_41_17

59. Pantothenate synthase, EC 6.3.2.1
   Beta-Alanine + ATP + (R)-Pantoate -> AMP + H+ + (R)-Pantothenate + Diphosphate  (cytosol)
   Genes: k141_12_36

60. L-aspartate oxidase
   L-Aspartate + Ubiquinone-8 -> H+ + Iminoaspartate + Ubiquinol-8  (cytosol)
   Genes: k141_44_151

61. Quinolinate synthase, EC 2.5.1.72
   Dihydroxyacetone phosphate + Iminoaspartate -> 2 H2O + Phosphate + Quinolinate  (cytosol)
   Genes: k141_44_108

62. Nicotinate-nucleotide diphosphorylase (carboxylating), EC 2.4.2.19
   2 H+ + 5-Phospho-alpha-D-ribose 1-diphosphate + Quinolinate -> CO2 + Nicotinate D-ribonucleotide + Diphosphate  (cytosol)
   Genes: k141_4_100

63. L-aspartate oxidase
   L-Aspartate + Menaquinone 8 -> H+ + Iminoaspartate + Menaquinol 8  (cytosol)
   Genes: k141_44_151

64. L-aspartate oxidase, EC 1.5.99
   L-Aspartate + Fumarate -> H+ + Iminoaspartate + Succinate  (cytosol)
   Genes: k141_44_151

65. L-aspartate oxidase, EC 1.4.3.16
   L-Aspartate + O2 -> Hydrogen peroxide + H+ + Iminoaspartate  (cytosol)
   Genes: k141_44_151

66. 6-carboxyhexanoate-CoA ligase, EC 6.2.1.14
   ATP + CoA + Pimelate -> AMP + Pimeloyl-CoA + Diphosphate  (cytosol)

67. 3,4-Dihydroxy-2-butanone-4-phosphate synthase, EC 4.1.99.12
   D-Ribulose 5-phosphate -> 3,4-dihydroxy-2-butanone 4-phosphate + Formate  (cytosol)
   Genes: k141_45_43

68. Riboflavin synthase, EC 2.5.1.78, 2.5.1.9
   4-(1-D-Ribitylamino)-5-aminouracil + 3,4-dihydroxy-2-butanone 4-phosphate -> 6,7-Dimethyl-8-(1-D-ribityl)lumazine + 2 H2O + Phosphate  (cytosol)
   Genes: k141_12_66 or k141_46_45 or (k141_12_66 and k141_46_45)

69. Riboflavin synthase, EC 2.5.1.9
   2 6,7-Dimethyl-8-(1-D-ribityl)lumazine -> 4-(1-D-Ribitylamino)-5-aminouracil + Riboflavin C17H20N4O6  (cytosol)
   Genes: k141_12_66 or k141_46_45 or (k141_12_66 and k141_46_45)

70. Riboflavin kinase, EC 2.7.1.26
   ATP + Riboflavin C17H20N4O6 -> ADP + FMN C17H19N4O9P + H+  (cytosol)
   Genes: k141_41_42

71. FMN adenylyltransferase, EC 2.7.7.2
   ATP + FMN C17H19N4O9P + H+ -> FAD + Diphosphate  (cytosol)
   Genes: k141_41_42

72. FMN reductase, EC 1.5.1.-, 1.5.1.38, 1.5.1.39
   FMN C17H19N4O9P + H+ + NADPH -> Reduced FMN + NADP+  (cytosol)
   Genes: k141_11_167 or k141_20_17

73. 2 3 dihydroxybenzoylserine hydrolase
   2,3-dihydroxybenzoylserine + H2O -> 2,3-Dihydroxybenzoate + L-Serine  (cytosol)

74. 2,3-dihydro-2,3-dihydroxybenzoate dehydrogenase, EC 1.3.1.28
   2,3-Dihydro-2,3-dihydroxybenzoate + NAD+ <-> 2,3-Dihydroxybenzoate + H+ + NADH  (cytosol)
   Genes: k141_47_30

75. 1-Deoxy-D-xylulose kinase, EC 2.7.1
   ATP + 1-deoxy-D-xylulose -> ADP + 1-deoxy-D-xylulose 5-phosphate + H+  (cytosol)
   Genes: k141_26_184

76. Erythrose 4-phosphate dehydrogenase, EC 1.2.1.72
   D-Erythrose 4-phosphate + H2O + NAD+ <-> 4-Phospho-D-erythronate + 2 H+ + NADH  (cytosol)
   Genes: k141_12_56

77. Erythronate 4-phosphate (4per) dehydrogenase, EC 1.1.1.290
   4-Phospho-D-erythronate + NAD+ <-> H+ + NADH + 2-Oxo-3-hydroxy-4-phosphobutanoate  (cytosol)
   Genes: k141_35_319 or k141_4_86

78. GDP diphosphokinase, EC 2.7.6.5
   ATP + GDP -> AMP + H+ + Guanosine 3',5'-bis(diphosphate)  (cytosol)
   Genes: k141_15_43 or k141_33_54

79. Guanosine-3',5'-bis(diphosphate) 3'-diphosphatase, EC 3.1.7.2
   H2O + Guanosine 3',5'-bis(diphosphate) -> GDP + Diphosphate  (cytosol)
   Genes: k141_31_21 or k141_33_54

80. Glutathione oxidoreductase, EC 1.8.1.7
   Oxidized glutathione + H+ + NADPH <-> 2 Reduced glutathione + NADP+  (cytosol)
   Genes: k141_41_81 or k141_43_85 or k141_4_125

81. Formaldehyde glutathione ligase (spontaneous), EC 4.4.1.22
   Formaldehyde + Reduced glutathione <-> Hydroxymethylglutathione  (cytosol)
   Genes: none (spontaneous)

82. Formaldehyde dehydrogenase, EC 1.1.1.284
   Hydroxymethylglutathione + NAD+ <-> S-Formylglutathione + H+ + NADH  (cytosol)
   Genes: k141_37_203

83. S-Formylglutathione hydralase, EC 3.1.2.12
   S-Formylglutathione + H2O -> Formate + Reduced glutathione + H+  (cytosol)
   Genes: k141_49_388

84. Glutathione hydralase (periplasmic), EC 3.4.19.13
   Reduced glutathione + H2O -> Cys Gly + L-Glutamate  (periplasm)

85. GTP cyclohydrolase I, EC 3.5.4.16
   GTP + H2O -> 2-Amino-4-hydroxy-6-(erythro-1,2,3-trihydroxypropyl)dihydropteridine triphosphate + Formate + H+  (cytosol)
   Genes: k141_8_82

86. Dihydroneopterin triphosphate pyrophosphatase, EC 3.6.1.67
   2-Amino-4-hydroxy-6-(erythro-1,2,3-trihydroxypropyl)dihydropteridine triphosphate + H2O -> Dihydroneopterin monophosphate + H+ + Diphosphate  (cytosol)
   Genes: k141_17_11 or k141_43_238 or k141_49_97

87. Dihydroneopterin monophosphate dephosphorylase, EC 3.6.1.-
   Dihydroneopterin monophosphate + H2O -> Dihydroneopterin + Phosphate  (cytosol)
   Genes: k141_17_11 or k141_49_97

88. Dihydroneopterin aldolase reversible, EC 4.1.2.25
   Dihydroneopterin <-> 6-hydroxymethyl dihydropterin + Glycolaldehyde  (cytosol)
   Genes: k141_4_11

89. 6-hydroxymethyl-dihydropterin pyrophosphokinase, EC 2.7.6.3
   6-hydroxymethyl dihydropterin + ATP -> 6-hydroxymethyl-dihydropterin pyrophosphate + AMP + H+  (cytosol)
   Genes: k141_44_167

90. GTP cyclohydrolase II (25drapp), EC 3.5.4.25
   GTP + 3 H2O -> 2,5-Diamino-6-(ribosylamino)-4-(3H)-pyrimidinone 5'-phosphate + Formate + 2 H+ + Diphosphate  (cytosol)
   Genes: k141_45_43

91. Diaminohydroxyphosphoribosylaminopryrimidine deaminase (25drapp), EC 3.5.4.26
   2,5-Diamino-6-(ribosylamino)-4-(3H)-pyrimidinone 5'-phosphate + H2O + H+ -> 5-Amino-6-(5'-phosphoribosylamino)uracil + Ammonium  (cytosol)
   Genes: k141_47_55

92. 5-amino-6-(5-phosphoribosylamino)uracil reductase, EC 1.1.1.193
   5-Amino-6-(5'-phosphoribosylamino)uracil + H+ + NADPH -> 5-Amino-6-(5'-phosphoribitylamino)uracil + NADP+  (cytosol)
   Genes: k141_47_55

93. Pyrimidine phosphatase, EC 3.1.3.-, 3.1.3.104
   5-Amino-6-(5'-phosphoribitylamino)uracil + H2O -> 4-(1-D-Ribitylamino)-5-aminouracil + Phosphate  (cytosol)
   Genes: k141_15_53 or (k141_12_66 and k141_46_45)

94. GTP diphosphokinase, EC 2.7.6.5
   ATP + GTP -> AMP + Guanosine 3'-diphosphate 5'-triphosphate + H+  (cytosol)
   Genes: k141_15_43 or k141_33_54

95. Guanosine 3'-diphosphate 5'-triphosphate 3'-diphosphatase, EC 3.1.7.2
   Guanosine 3'-diphosphate 5'-triphosphate + H2O -> GTP + Diphosphate  (cytosol)
   Genes: k141_31_21 or k141_33_54

96. Hydroxyethylthiazole kinase, EC 2.7.1.50
   4-Methyl-5-(2-hydroxyethyl)-thiazole + ATP -> 4-Methyl-5-(2-phosphoethyl)-thiazole + ADP + H+  (cytosol)
   Genes: k141_15_89 or k141_37_5 or k141_8_73

97. Hydroxymethylpyrimidine kinase (ATP), EC 2.7.1.49
   4-Amino-5-hydroxymethyl-2-methylpyrimidine + ATP -> 4-Amino-2-methyl-5-phosphomethylpyrimidine + ADP + H+  (cytosol)
   Genes: k141_26_186

98. Isochorismate synthase, EC 5.4.4.2
   Chorismate <-> Isochorismate  (cytosol)
   Genes: k141_26_207 or k141_49_487 or k141_49_488

99. Isochorismatase, EC 3.3.2.1
   H2O + Isochorismate -> 2,3-Dihydro-2,3-dihydroxybenzoate + Pyruvate  (cytosol)

100. Lipoate-ATP adenylate transferase, EC 2.7.7.63, 6.3.1.20
   ATP + Lipoate + H+ -> Lipoyl-AMP + Diphosphate  (cytosol)
   Genes: k141_49_275

101. Lipoyl-adenylate protein ligase
   Lipoyl-AMP -> AMP + Lipoate (protein bound)  (cytosol)
   Genes: k141_49_275

102. 3-methyl-2-oxobutanoate hydroxymethyltransferase, EC 2.1.2.11
   3-Methyl-2-oxobutanoate + H2O + 5,10-Methylenetetrahydrofolate -> 2-Dehydropantoate + 5,6,7,8-Tetrahydrofolate  (cytosol)
   Genes: k141_15_45

103. 2-dehydropantoate 2-reductase, EC 1.1.1.169
   2-Dehydropantoate + H+ + NADPH -> NADP+ + (R)-Pantoate  (cytosol)
   Genes: k141_18_50

104. NAD diphosphatase, EC 3.6.1.22, 3.6.1.9
   H2O + NAD+ -> AMP + 2 H+ + NMN  (cytosol)
   Genes: k141_26_105 or k141_4_123 or k141_52_7

105. Nicotinamide-nucleotide adenylyltransferase, EC 2.7.7.1, 2.7.7.18
   ATP + H+ + NMN -> NAD+ + Diphosphate  (cytosol)
   Genes: k141_38_69

106. Nicotinamide-nucleotide amidase, EC 3.5.1.42
   H2O + NMN -> Ammonium + Nicotinate D-ribonucleotide  (cytosol)
   Genes: k141_26_80

107. NAD kinase, EC 2.7.1.23
   ATP + NAD+ -> ADP + H+ + NADP+  (cytosol)
   Genes: k141_8_68

108. NAD nucleosidase, EC 3.2.2.5, 3.2.2.6, 3.5.1.-
   H2O + NAD+ -> ADPribose + H+ + Nicotinamide  (cytosol)

109. NAD synthase (nh3), EC 6.3.1.5, 6.3.5.1
   ATP + Deamino-NAD+ + Ammonium -> AMP + H+ + NAD+ + Diphosphate  (cytosol)
   Genes: k141_49_330

110. Nicotinic acid mononucleotide pyrophosphorylase, EC 6.3.4.21
   ATP + H2O + Nicotinate + 5-Phospho-alpha-D-ribose 1-diphosphate -> ADP + Nicotinate D-ribonucleotide + Phosphate + Diphosphate  (cytosol)
   Genes: k141_38_7

111. Phosphopantothenate-cysteine ligase, EC 6.3.2.5
   D-4'-Phosphopantothenate + CTP + L-Cysteine -> N-((R)-4-Phosphopantothenoyl)-L-cysteine + CMP + H+ + Diphosphate  (cytosol)
   Genes: k141_11_7

112. Phosphopantothenoylcysteine decarboxylase, EC 4.1.1.36
   N-((R)-4-Phosphopantothenoyl)-L-cysteine + H+ -> CO2 + Pantetheine 4'-phosphate  (cytosol)
   Genes: k141_11_7

113. Pantetheine-phosphate adenylyltransferase, EC 2.7.7.3
   ATP + H+ + Pantetheine 4'-phosphate -> Dephospho-CoA + Diphosphate  (cytosol)
   Genes: k141_52_17

114. Dephospho-CoA kinase, EC 2.7.1.24
   ATP + Dephospho-CoA -> ADP + CoA + H+  (cytosol)
   Genes: k141_37_152

115. Pyridoxamine kinase, EC 2.7.1.35
   ATP + Pyridoxamine -> ADP + H+ + Pyridoxamine 5'-phosphate  (cytosol)
   Genes: k141_31_162

116. Ribosylnicotinamide kinase, EC 2.7.1.22
   ATP + N Ribosylnicotinamide -> ADP + H+ + NMN  (cytosol)

117. Tyrosine lyase, EC 4.1.99.19
   S-Adenosyl-L-methionine + NADPH + L-Tyrosine -> P-Cresol + 5'-Deoxyadenosine + Dehydroglycine + H+ + L-Methionine + NADP+  (cytosol)
   Genes: k141_15_90

118. Uroporphyrinogen-III synthase, EC 4.2.1.75
   Hydroxymethylbilane -> H2O + Uroporphyrinogen III  (cytosol)

119. Uroporphyrinogen methyltransferase, EC 2.1.1.107
   2 S-Adenosyl-L-methionine + Uroporphyrinogen III -> 2 S-Adenosyl-L-homocysteine + Dihydrosirohydrochlorin + H+  (cytosol)
   Genes: k141_18_226

120. Sirohydrochlorin dehydrogenase (NAD), EC 1.3.1.76
   Dihydrosirohydrochlorin + NAD+ -> H+ + NADH + Sirohydrochlorin  (cytosol)
   Genes: k141_18_226

121. Sirohydrochlorin ferrochelatase, EC 4.99.1.4
   Fe2+ + Sirohydrochlorin -> 3 H+ + Siroheme  (cytosol)
   Genes: k141_18_226

122. Uroporphyrinogen decarboxylase (uroporphyrinogen III), EC 4.1.1.37
   4 H+ + Uroporphyrinogen III -> 4 CO2 + Coproporphyrinogen III  (cytosol)

123. Coproporphyrinogen oxidase (O2 required), EC 1.3.3.3
   Coproporphyrinogen III + 2 H+ + O2 -> 2 CO2 + 2 H2O + Protoporphyrinogen IX  (cytosol)
   Genes: k141_18_160

124. Protoporphyrinogen oxidase (aerobic), EC 1.3.3.4
   1.5 O2 + Protoporphyrinogen IX -> 3 H2O + Protoporphyrin  (cytosol)
   Genes: k141_47_54

125. Ferrochelatase, EC 4.99.1.1
   Fe2+ + Protoporphyrin -> 2 H+ + Protoheme  (cytosol)

126. Oxygen Independent coproporphyrinogen-III oxidase, EC 1.3.98.3, 1.3.99.22
   2 S-Adenosyl-L-methionine + Coproporphyrinogen III -> 2 CO2 + 2 5'-Deoxyadenosine + 2 L-Methionine + Protoporphyrinogen IX  (cytosol)
   Genes: k141_11_142 or k141_18_160

Subsystem: Cofactor and Prosthetic Group Biosynthesis